2014_09_30_model_FIRST_GENERAL (marichards/methanococcus): Purine metabolism
Organism: an organism or community that the file does not name
31 reactions and 24 genes.
The model file names no subsystems; reactions are grouped by the subsystem or pathway that their identifiers have in BiGG, VMH, KEGG or MetaCyc, so a group may be only a fragment of its pathway.

- Reduced thioredoxin + ATP -> Oxidized thioredoxin + H2O + dATP in the cytosol. Ribonucleotide reductase: ATP (EC 1.17.4.2), encoded by mmp0227.
- ATP + dADP <-> ADP + dATP in the cytosol. ATP:nucleoside-diphosphate phosphatransferase (EC 2.7.4.6), encoded by mmp0283.
- ATP + Inosine <-> ADP + IMP in the cytosol. ATP:inosine 5'-phosphotransferase (EC 2.7.1.73), encoded by mmp0418.
- H2O + IMP <-> FAICAR in the cytosol. IMP 1,2-hydrolase (decyclizing) (EC 3.5.4.10), encoded by mmp1373 or mmp1310.
- H2O + NAD + IMP <-> H + NADH + XMP in the cytosol. IMP:NAD+ oxidoreductase (EC 1.1.1.205), encoded by mmp0133.
- H2O + ATP + L-Glutamine + XMP -> H + PPi + L-Glutamate + AMP + GMP in the cytosol. Xanthosine-5'-phosphate:L-glutamine amido-ligase (AMP-forming) (EC 6.3.5.2), encoded by mmp0894 and mmp1445.
- ATP + Guanosine <-> ADP + GMP in the cytosol. ATP:inosine 5'-phosphotransferase (EC 2.7.1.73), encoded by mmp0418.
- L-Aspartate + GTP + IMP -> 2 H + Phosphate + Adenylosuccinate + GDP in the cytosol. IMP:L-aspartate ligase (GDP-forming) (EC 6.3.4.4), encoded by mmp1432.
- Adenylosuccinate <-> Fumarate + AMP in the cytosol. N6-(1,2-Dicarboxyethyl)AMP AMP-lyase (EC 4.3.2.2), encoded by mmp0971.
- SAICAR <-> Fumarate + AICAR in the cytosol. 1-(5'-Phosphoribosyl)-5-amino-4-(N-succinocarboxamide)-imidazole (EC 4.3.2.2), encoded by mmp0971.
- AICAR + 10-Formyltetrahydrofolate -> FAICAR + Tetrahydrofolate in the cytosol. 10-Formyltetrahydrofolate:5'-phosphoribosyl-5-amino-4- (EC 2.1.2.3), no gene assigned.
- H + N-Formyl-GAR + Tetrahydrofolate -> GAR + 10-Formyltetrahydrofolate in the cytosol. 10-Formyltetrahydrofolate:5'-phosphoribosylglycinamide (EC 2.1.2.2), encoded by mmp0178 or mmp0179.
- 5'-Phosphoribosyl-4-carboxy-5-aminoimidazole + ATP + L-Aspartate -> 2 H + Phosphate + ADP + SAICAR in the cytosol. 1-(5-Phosphoribosyl)-5-amino-4-carboxyimidazole:L-aspartate ligase (EC 6.3.2.6), encoded by mmp0540.
- H2O + ATP + L-Glutamine + N-Formyl-GAR -> H + Phosphate + ADP + 5'-Phosphoribosylformylglycinamidine + L-Glutamate in the cytosol. 5'-Phosphoribosylformylglycinamide:L-glutamine amido-ligase (EC 6.3.5.3), encoded by mmp0178 and (mmp0179 or mmp0882) and mmp0179.
- ATP + 5'-Phosphoribosylformylglycinamidine <-> H + Phosphate + ADP + AIR in the cytosol. 2-(Formamido)-N1-(5-phosphoribosyl)acetamidine cyclo-ligase (EC 6.3.3.1), encoded by mmp1254 or mmp0882.
- H2O + ADPribose -> ribose-5-phosphate + AMP in the cytosol. ADPribose ribophosphohydrolase (EC 3.6.1.13), encoded by mmp0339.
- ribose-5-phosphate + HYXN -> H2O + IMP in the cytosol. 5'-Inosinate phosphoribohydrolase (EC 3.2.2.12), no gene assigned.
- ATP + IDP <-> ADP + ITP in the cytosol. ATP:nucleoside-diphosphate phosphatransferase (EC 2.7.4.6), encoded by mmp0283.
- Reduced thioredoxin + GTP -> Oxidized thioredoxin + H2O + dGTP in the cytosol. Ribonucleotide reductase: GTP (EC 1.17.4.2), encoded by mmp0227.
- ATP + dGDP <-> ADP + dGTP in the cytosol. ATP:nucleoside-diphosphate phosphatransferase (EC 2.7.4.6), encoded by mmp0283.
- H2O + L-Glutamine + PRPP -> PPi + L-Glutamate + 5-Phosphoribosylamine in the cytosol. 5-Phosphoribosylamine:pyrophosphate phosphoribosyltransferase (EC 2.4.2.14), encoded by mmp1146.
- ATP + Glycine + 5-Phosphoribosylamine -> H + Phosphate + ADP + GAR in the cytosol. 5-Phospho-D-ribosylamine:glycine ligase (ADP-forming) (EC 6.3.4.13), encoded by mmp0392.
- H + 5'-Phosphoribosyl-4-carboxy-5-aminoimidazole -> CO2 + AIR in the cytosol. 1-(5-Phospho-D-ribosyl)-5-amino-4-imidazolecarboxylate carboxy-lyase (EC 4.1.1.21), encoded by mmp0282.
- Adenine + PRPP -> PPi + AMP in the cytosol. AMP:pyrophosphate phosphoribosyltransferase (EC 2.4.2.7, 2.4.2.8), encoded by mmp0660 or mmp0145.
- ATP -> PPi + cAMP in the cytosol. ATP pyrophosphate-lyase (cyclizing) (EC 4.6.1.1), encoded by mmp1064 or mmp1120.
- ATP + GDP <-> ADP + GTP in the cytosol. ATP:nucleoside-diphosphate phosphatransferase (EC 2.7.4.6), encoded by mmp0283.
- H2O + ATP -> H + Phosphate + ADP in the cytosol. ATP phosphohydrolase (protein-secreting) (EC 3.6.1.3, 3.6.1.5, 3.6.1.8, 3.6.1.15, 3.6.3.1, 3.6.3.2, 3.6.3.3, 3.6.3.4, 3.6.3.5, 3.6.3.6, 3.6.3.7, 3.6.3.8, 3.6.3.9, 3.6.3.10, 3.6.3.11, 3.6.3.12, 3.6.3.14, 3.6.3.15, 3.6.3.16, 3.6.3.17, 3.6.3.18, 3.6.3.19, 3.6.3.20, 3.6.3.21, 3.6.3.22, 3.6.3.23, 3.6.3.24, 3.6.3.25, 3.6.3.26, 3.6.3.27, 3.6.3.28, 3.6.3.29, 3.6.3.30, 3.6.3.31, 3.6.3.32, 3.6.3.33, 3.6.3.34, 3.6.3.35, 3.6.3.36, 3.6.3.37, 3.6.3.38, 3.6.3.39, 3.6.3.40, 3.6.3.41, 3.6.3.42, 3.6.3.43, 3.6.3.44, 3.6.3.46, 3.6.3.47, 3.6.3.48, 3.6.3.49, 3.6.3.50, 3.6.3.51, 3.6.3.52, 3.6.3.53, 3.6.4.1, 3.6.4.2, 3.6.4.3, 3.6.4.4, 3.6.4.5, 3.6.4.6, 3.6.4.7, 3.6.4.8, 3.6.4.9, 3.6.4.10, 3.6.4.11, 3.6.1.-), no gene assigned.
- H + 5-Hydroxy-2-oxo-4-ureido-2_5-dihydro-1H-imidazole-5-carboxylate -> CO2 + R-Allantoin in the cytosol. rxn04457, no gene assigned.
- H + 5-Hydroxy-2-oxo-4-ureido-2_5-dihydro-1H-imidazole-5-carboxylate -> CO2 + Allantoin in the cytosol. rxn04456 (EC 4.1.1.-), no gene assigned.
- H + ATP + Sulfate -> PPi + APS in the cytosol. ATP:sulfate adenylyltransferase (EC 2.7.7.4), encoded by mmp0941.
- ATP + Adenosine -> ADP + AMP in the cytosol. ATP:adenosine 5'-phosphotransferase (EC 2.7.1.20, 2.7.1.74), encoded by mmp0418.